One subsystem of ModelinRefCondition_udcpdp_c (bgoli/cbmpy-dev), a genome-scale metabolic model of an organism or community that the file does not name: 23 reactions.
The model file names no subsystems; reactions are grouped by the subsystem or pathway that their identifiers have in BiGG, VMH, KEGG or MetaCyc, so a group may be only a fragment of its pathway.

1. Na+/glutamate symport (periplasm)
   L-Glutamate [periplasm] + Sodium [periplasm] → L-Glutamate [cytosol] + Sodium [cytosol]

2. hydrogen transport
   H2 [periplasm] ⇌ H2 [cytosol]

3. manganese (Mn+2) transport in via proton symport (periplasm)
   H+ [periplasm] + Mn2+ [periplasm] → H+ [cytosol] + Mn2+ [cytosol]

4. Bicarbonate transport via ABC system (periplasm)
   ATP [cytosol] + H2O [cytosol] + Bicarbonate [periplasm] → ADP [cytosol] + H+ [cytosol] + Bicarbonate [cytosol] + Phosphate [cytosol]

5. Bicarbonate transport (Na/HCO3 cotransport periplasme)
   Sodium [periplasm] + Bicarbonate [periplasm] → Bicarbonate [cytosol] + Sodium [cytosol]

6. L-histidine transport via ABC system (periplasm), EC 3.6.3.21
   ATP [cytosol] + H2O [cytosol] + L-Histidine [periplasm] → ADP [cytosol] + H+ [cytosol] + Phosphate [cytosol] + L-Histidine [cytosol]

7. putrescine transport in via proton symport
   H+ [periplasm] + Putrescine [periplasm] → H+ [cytosol] + Putrescine [cytosol]

8. L-proline transport via ABC system (periplasm)
   ATP [cytosol] + H2O [cytosol] + L-Proline [periplasm] → ADP [cytosol] + H+ [cytosol] + Phosphate [cytosol] + L-Proline [cytosol]

9. acetate reversible transport via proton symport (periplasm)
   H+ [periplasm] + Acetate [periplasm] ⇌ H+ [cytosol] + Acetate [cytosol]

10. L-alanine transport via ABC system (periplasm)
   ATP [cytosol] + H2O [cytosol] + L-Alanine [periplasm] → ADP [cytosol] + H+ [cytosol] + Phosphate [cytosol] + L-Alanine [cytosol]

11. D-glucose transport in via proton symport (periplasm)
   H+ [periplasm] + D-Glucose [periplasm] ⇌ D-Glucose [cytosol] + H+ [cytosol]

12. putrescine transport via ABC system (periplasm), EC 3.6.3.31
   ATP [cytosol] + H2O [cytosol] + Putrescine [periplasm] → ADP [cytosol] + H+ [cytosol] + Phosphate [cytosol] + Putrescine [cytosol]

13. L-leucine transport via ABC system (periplasm)
   ATP [cytosol] + H2O [cytosol] + L-Leucine [periplasm] → ADP [cytosol] + H+ [cytosol] + Phosphate [cytosol] + L-Leucine [cytosol]

14. CO2 transport via diffusion ( cytosol to periplasm )
   CO2 [cytosol] → CO2 [periplasm]

15. L-arginine transport via ABC system (periplasm), EC 3.6.3.21
   ATP [cytosol] + H2O [cytosol] + L-Arginine [periplasm] → ADP [cytosol] + H+ [cytosol] + Phosphate [cytosol] + L-Arginine [cytosol]

16. co transport via diffusion (periplasm to cytosol)
   Carbon monoxide [periplasm] ⇌ Carbon monoxide [cytosol]

17. L-lysine transport via ABC system (periplasm), EC 3.6.3.21
   ATP [cytosol] + H2O [cytosol] + L-Lysine [periplasm] → ADP [cytosol] + H+ [cytosol] + Phosphate [cytosol] + L-Lysine [cytosol]

18. calcium transport via ABC system (periplasm), EC 3.6.3, 3.6.3.8
   ATP [cytosol] + H2O [cytosol] + Calcium [periplasm] → ADP [cytosol] + H+ [cytosol] + Phosphate [cytosol] + Calcium [cytosol]

19. Nitrate transport via ABC system (periplasm), EC 3.6.3.26
   ATP [cytosol] + H2O [cytosol] + Nitrate [periplasm] → ADP [cytosol] + H+ [cytosol] + Phosphate [cytosol] + Nitrate [cytosol]

20. spermidine transport via ABC system (periplasm), EC 3.6.3.31
   ATP [cytosol] + H2O [cytosol] + Spermidine [periplasm] → ADP [cytosol] + H+ [cytosol] + Phosphate [cytosol] + Spermidine [cytosol]

21. H2O transport via diffusion (periplasm)
   H2O [periplasm] ⇌ H2O [cytosol]

22. L-glutamine transport via ABC system (periplasm), EC 3.6.3.21
   ATP [cytosol] + H2O [cytosol] + L-Glutamine [periplasm] → ADP [cytosol] + H+ [cytosol] + Phosphate [cytosol] + L-Glutamine [cytosol]

23. Cyanate transport via proton symport (periplasm)
   H+ [periplasm] + Cyanate [periplasm] → H+ [cytosol] + Cyanate [cytosol]

Subsystem: Transport, Inner Membrane